# Cardiolipin Biosynthesis CL(16:0/16:0/21:0/a-21:0) (SMP0663962)

Organism: Rattus norvegicus
Category: Metabolite Pathway / Metabolic
Propagated by homology from SMP0223447

## Description
Cardiolipin (CL) is an important component of the inner mitochondrial membrane where it constitutes about 20% of the total lipid composition. It is essential for the optimal function of numerous enzymes that are involved in mitochondrial energy metabolism (Wikipedia). Cardiolipin biosynthesis occurs mainly in the mitochondria, but there also exists an alternative synthesis route for CDP-diacylglycerol that takes place in the endoplasmic reticulum. This second route may supplement this pathway. All membrane-localized enzymes are coloured dark green in the image. First, dihydroxyacetone phosphate (or glycerone phosphate) from glycolysis is used by the cytosolic enzyme glycerol-3-phosphate dehydrogenase [NAD(+)] to synthesize sn-glycerol 3-phosphate. Second, the mitochondrial outer membrane enzyme glycerol-3-phosphate acyltransferase esterifies an acyl-group to the sn-1 position of sn-glycerol 3-phosphate to form 1-acyl-sn-glycerol 3-phosphate (lysophosphatidic acid or LPA). Third, the enzyme 1-acyl-sn-glycerol-3-phosphate acyltransferase converts LPA into phosphatidic acid (PA or 1,2-diacyl-sn-glycerol 3-phosphate) by esterifying an acyl-group to the sn-2 position of the glycerol backbone. PA is then transferred to the inner mitochondrial membrane to continue cardiolipin synthesis. Fourth, magnesium-dependent phosphatidate cytidylyltransferase catalyzes the conversion of PA into CDP-diacylglycerol. Fifth, CDP-diacylglycerol--glycerol-3-phosphate 3-phosphatidyltransferase synthesizes phosphatidylglycerophosphate (PGP). Sixth, phosphatidylglycerophosphatase and protein-tyrosine phosphatase dephosphorylates PGP to form phosphatidylglycerol (PG). Last, cardiolipin synthase catalyzes the synthesis of cardiolipin by transferring a phosphatidyl group from a second CDP-diacylglycerol to PG. It requires a divalent metal cation cofactor.

## References
PMID 15057822, PMID 22673903, PMID 15489334, PMID 15632090